Zeatin biosynthesis in Cutibacterium acnes HL074PA1
Subsystem of AGORA2 Cutibacterium acnes HL074PA1, a genome-scale metabolic model of Cutibacterium acnes HL074PA1, version 2.01. It holds 3 reactions and 3 genes.

1. 2-Isopentenyl-diphosphate:ATP delta2-isopentenyltransferase
   ATP + Dimethylallyl diphosphate + H+ <=> Isopentenyladenosine-5-triphosphate + Diphosphate  (cytosol)
   Genes: WP_002517047.1 or HMPREF9574_RS08010

2. O-Acetyl-L-serine acetate-lyase (adding N6-substituted adenine)
   O-Acetyl-L-serine + trans-Zeatin <=> Acetate + H+ + Lupinate  (cytosol)
   Genes: WP_002515322.1

3. 2-Isopentenyl-diphosphate:ADP delta2-isopentenyltransferase
   ADP + Dimethylallyl diphosphate + H+ <=> Isopnetenyladenosine-5-diphosphate + Diphosphate  (cytosol)
   Genes: WP_002517047.1 or HMPREF9574_RS08010

Genes: WP_002517047.1, HMPREF9574_RS08010, WP_002515322.1